1,6-Anhydro-N-acetylmuramic Acid Recycling (SMP0474756)

Organism: Escherichia coli (strain K12 / MC4100 / BW2952)
Category: Metabolite Pathway / Metabolic
Propagated by homology from SMP0002076

Description:
Most bacteria, including Escherichia coli, are composed of murein which protects and stabilizes the cell wall. Over half of the murein is broken down by Escherichia coli and recycled for the next generation. The main muropeptide is GlcNAc-anhydro-N-acetylmuramic acid (anhMurNAc)-l-Ala-γ-d-Glu-meso-Dap-d-Ala which enters the cytoplasm by AmpG protein. The peptide is then released from the muropeptide. 1,6-Anhydro-N-acetylmuramic acid (anhMurNAc) is recycled by its conversion to N-acetylglucosamine-phosphate (GlcNAc-P). The sugar is phosphorylated by anhydro-N-acetylmuramic acid kinase (AnmK) to produce MurNAc-P. Etherase cleaves MurNAc-P to produce N-acetyl-D-glucosamine 6-phosphate. The product can undergo further degradation or be recycled into peptidoglycan monomers. The pathway's final product is a peptidoglycan biosynthesis precursor, UDP-N-acetyl-α-D-muramate. The enzyme muropeptide ligase (mpl), attaches the recovered Ala-Glu-DAP tripeptide to the precursor UDP-N-acetyl-α-D-muramate to return to the peptide to the peptidoglycan biosynthetic pathway to synthesize the cell wall.